Non-homologous end-joining - Cupriavidus sp. DF5525
KEGG pathway cupd03450
Organism: Cupriavidus sp. DF5525 (Prokaryotes > Bacteria > Betaproteobacteria > Cupriavidus)
The steps and any description are KEGG's general ones. This genome's genes are matched to them by orthology.
Only part of this genome's gene assignments is listed here.
Class: Genetic Information Processing > Replication and repair

Genes:
- ligD (ABNX08_031145): bifunctional non-homologous end joining protein LigD [K01971; EC 6.5.1.1]
- ligD (ABNX08_042290): bifunctional non-homologous end joining protein LigD [K01971; EC 6.5.1.1]
